One subsystem of SRR9206083.asm1 (Gibbons-Lab/2021_microbiome_course_data), a genome-scale metabolic model of an organism or community that the file does not name: 47 reactions and 19 genes.
The model file names no subsystems; reactions are grouped by the subsystem or pathway that their identifiers have in BiGG, VMH, KEGG or MetaCyc, so a group may be only a fragment of its pathway.

1. Adenylate kinase (Inorganic triphosphate), EC 2.7.4.3
   AMP + Inorganic triphosphate <=> ADP + Diphosphate  (cytosol)
   Genes: k141_112_112

2. Adenylate kinase (Inorganic triphosphate)
   AMP + Inorganic triphosphate <=> ADP + Diphosphate  (cytosol)
   Genes: k141_112_112

3. NCAIR synthetase and NCAIR mutase
   5-amino-1-(5-phospho-D-ribosyl)imidazole + ATP + Bicarbonate => 5-amino-1-(5-phospho-D-ribosyl)imidazole-4-carboxylate + ADP + H+ + Phosphate  (cytosol)
   Genes: k141_23_3

4. Aspartate carbamoyltransferase
   L-Aspartate + Carbamoyl phosphate => N-Carbamoyl-L-aspartate + H+ + Phosphate  (cytosol)
   Genes: k141_44_66

5. ATP pyridoxal 5'-phosphotransferase
   ATP + Pyridoxamine => ADP + Pyridoxamine 5'-phosphate + H+  (cytosol)
   Genes: k141_37_286

6. DTTP cytidine 5'-phosphotransferase
   Cytidine + DTTP <=> CMP + DTDP + H+  (cytosol)
   Genes: k141_97_80

7. CMP deaminase, EC 3.5.4.12
   CMP + H2O + H+ => Ammonium + UMP  (cytosol)
   Genes: k141_115_77 or k141_26_38

8. CTP synthase  NH3, EC 6.3.4.2
   ATP + Ammonium + UTP => ADP + CTP + 2 H+ + Phosphate  (cytosol)
   Genes: k141_62_65

9. Cytidine kinase (ATP)
   ATP + Cytidine => ADP + CMP + H+  (cytosol)
   Genes: k141_97_80

10. Cytidine kinase (GTP)
   Cytidine + GTP => CMP + GDP + H+  (cytosol)
   Genes: k141_97_80

11. Cytidylate kinase (dCMP,dGTP)
   Cytidine + DGTP <=> CMP + DGDP + H+  (cytosol)
   Genes: k141_97_80

12. DATP cytidine 5'-phosphotransferase
   Cytidine + DATP => CMP + DADP + H+  (cytosol)
   Genes: k141_97_80

13. DATP uridine 5'-phosphotransferase
   DATP + Uridine => DADP + UMP + H+  (cytosol)
   Genes: k141_97_80

14. DCTP cytidine 5'-phosphotransferase
   Cytidine + DCTP => CMP + DCDP + H+  (cytosol)
   Genes: k141_97_80

15. DGTP uridine 5'-phosphotransferase
   DGTP + Uridine => DGDP + UMP + H+  (cytosol)
   Genes: k141_97_80

16. Dihydoorotic acid dehydrogenase NAD
   (S)-Dihydroorotate + Nicotinamide adenine dinucleotide => H+ + Nicotinamide adenine dinucleotide - reduced + Orotate  (cytosol)
   Genes: k141_37_28 or (k141_37_124 and k141_37_125)

17. Deoxyribokinase
   ATP + Deoxyribose => 2-Deoxy-D-ribose 5-phosphate + ADP + H+  (cytosol)
   Genes: k141_101_44

18. DTTP uridine 5'-phosphotransferase
   DTTP + Uridine => DTDP + UMP + H+  (cytosol)
   Genes: k141_97_80

19. DUTP cytidine 5'-phosphotransferase
   Cytidine + DUTP => CMP + DUDP + H+  (cytosol)
   Genes: k141_97_80

20. DUTP uridine 5'-phosphotransferase
   DUTP + Uridine => DUDP + UMP + H+  (cytosol)
   Genes: k141_97_80

21. Glutamyl-tRNA synthetase
   ATP + L-Glutamate + TRNA (Glu) => AMP + L-Glutamyl-tRNA(Glu) + Diphosphate  (cytosol)
   Genes: k141_55_15

22. 5-Methylcytosine aminohydrolase, EC 3.5.4.1
   5-Methylcytosine + H2O + H+ => Ammonium + Thymine  (cytosol)
   Genes: k141_121_124

23. Nucleoside triphosphate pyrophosphorylase (ditp)
   DITP(4-) + H2O => DIMP C10H12N4O7P + Diphosphate + H+  (cytosol)
   Genes: k141_120_39

24. Nucleoside triphosphate pyrophosphorylase (xtp)
   H2O + XTP => Diphosphate + Xanthosine 5'-phosphate + H+  (cytosol)
   Genes: k141_120_39

25. Nucleoside triphosphate pyrophosphorylase (dgtp)
   DGTP + H2O => DGMP + Diphosphate + H+  (cytosol)
   Genes: k141_120_39

26. Nucleoside triphosphate pyrophosphorylase (gtp)
   GTP + H2O => GMP + Diphosphate + H+  (cytosol)
   Genes: k141_120_39

27. Nucleoside triphosphate pyrophosphorylase (utp)
   H2O + UTP => Diphosphate + UMP + H+  (cytosol)
   Genes: k141_120_39

28. Nucleoside triphosphate pyrophosphorylase (itp)
   H2O + ITP => IMP + Diphosphate + H+  (cytosol)
   Genes: k141_120_39

29. Purine-nucleoside phosphorylase (Adenosine)
   Adenosine + Phosphate <=> Adenine + Alpha-D-Ribose 1-phosphate  (cytosol)
   Genes: k141_100_169

30. Purine-nucleoside phosphorylase (Deoxyadenosine)
   Deoxyadenosine + Phosphate <=> 2-Deoxy-D-ribose 1-phosphate + Adenine  (cytosol)
   Genes: k141_100_169

31. Deoxyuridine phosphorylase
   Deoxyuridine + Phosphate <=> 2-Deoxy-D-ribose 1-phosphate + Uracil  (cytosol)
   Genes: k141_100_169

32. Purine-nucleoside phosphorylase (Deoxyguanosine)
   Deoxyguanosine + Phosphate <=> 2-Deoxy-D-ribose 1-phosphate + Guanine  (cytosol)
   Genes: k141_100_169

33. Purine-nucleoside phosphorylase (Deoxyinosine)
   Deoxyinosine + Phosphate <=> 2-Deoxy-D-ribose 1-phosphate + Hypoxanthine  (cytosol)
   Genes: k141_100_169

34. Purine-nucleoside phosphorylase (Inosine)
   Inosine + Phosphate <=> Hypoxanthine + Alpha-D-Ribose 1-phosphate  (cytosol)
   Genes: k141_100_169

35. Purine-nucleoside phosphorylase (Xanthosine)
   Phosphate + Xanthosine <=> Alpha-D-Ribose 1-phosphate + Xanthine  (cytosol)
   Genes: k141_100_169

36. Pyrimidine-nucleoside phosphorylase (cytosine)
   Cytidine + Phosphate <=> Cytosine + Alpha-D-Ribose 1-phosphate  (cytosol)

37. Purine-nucleoside phosphorylase (Guanosine)
   Guanosine + Phosphate => Guanine + Alpha-D-Ribose 1-phosphate  (cytosol)
   Genes: k141_100_169

38. Thymidine kinase (ATP:thymidine)
   ATP + Thymidine => ADP + DTMP + H+  (cytosol)
   Genes: k141_121_85

39. UTP cytidine 5'-phosphotransferase
   Cytidine + UTP => CMP + UDP + H+  (cytosol)
   Genes: k141_97_80

40. DCTP uridine 5'-phosphotransferase
   DCTP + Uridine => DCDP + UMP + H+  (cytosol)
   Genes: k141_97_80

41. UTP uridine 5'-phosphotransferase
   Uridine + UTP => UDP + UMP + H+  (cytosol)
   Genes: k141_97_80

42. Uridine kinase (ATP:Uridine)
   ATP + Uridine => ADP + UMP + H+  (cytosol)
   Genes: k141_97_80

43. Uridine kinase (GTP:Uridine)
   GTP + Uridine => GDP + UMP + H+  (cytosol)
   Genes: k141_97_80

44. Uridine kinase (ITP:Uridine)
   ITP + Uridine => IDP + UMP + H+  (cytosol)
   Genes: k141_97_80

45. ITP cytidine 5'-phosphotransferase
   Cytidine + ITP => CMP + IDP + H+  (cytosol)
   Genes: k141_54_227

46. Deoxyuridine kinase (ATP:Deoxyuridine)
   ATP + Deoxyuridine => ADP + DUMP + H+  (cytosol)
   Genes: k141_121_85

47. 5'-nucleotidase (dUMP)
   DUMP + H2O => Deoxyuridine + Phosphate  (cytosol)
   Genes: k141_121_85 or k141_98_13

Genes: k141_112_112, k141_23_3, k141_44_66, k141_37_286, k141_97_80, k141_115_77, k141_26_38, k141_62_65, k141_37_28, k141_37_124, k141_37_125, k141_101_44, k141_121_85, k141_100_169, k141_55_15, k141_121_124, k141_98_13, k141_120_39, k141_54_227

Subsystem: Nucleotide Metabolism